Dimethyl Sulfoxide Electron Transfer (SMP0464726)

Organism: Fusobacterium nucleatum subsp. vincentii 3_1_27
Category: Metabolite Pathway / Metabolic
Propagated by homology from SMP0001906

Description
The pathway can start in various spots. First step in this case starts with NADH interacting with a menaquinone oxidoreductase resulting in the release of a NADH and a hydrogen Ion, at the same time in the inner membrane a menaquinone interacts with 2 electrons and 2 hydrogen ions thus releasing a menaquinol. This allows for 4 hydrogen ions to be transferred from the cytosol to the periplasmic space. The menaquinol then interacts with a dimethyl sulfoxide reductase resulting in the release of 2 hydrogen ion and 2 electrons. At the same time dimethyl sulfoxide and 2 hydrogen ions interact with the enzyme resulting in the release of a dimethyl sulfide and a water molecule, this reaction happening in the periplasmic space. The second set of reactions starts with a hydrogen interacting with a menaquinone oxidoreductase resulting in the release of two electrons being released into the inner membrane which then react with with 2 hydrogen ion and a menaquinone to produce a menaquinol. This menaquinol then reacts with a trimethylamine N-oxide reductase following the same steps as mentioned before. The third set of reactions starts with with formate interacting with a formate dehydrogenase-O resulting in a release of carbon dioxide and a hydrogen ion, this releases 2 electrons that interact with a menaquinone and two hydrogen ions. This releases a menaquinol which then reacts with a trimethylamine N-oxide reductase following the same steps as mentioned before